One subsystem of 1496.5996.PATRIC.KEGGprot.bhi (csbl/cdifficile_diet_interactions), a genome-scale metabolic model of an organism or community that the file does not name: 3 reactions and 5 genes.
The model file names no subsystems; reactions are grouped by the subsystem or pathway that their identifiers have in BiGG, VMH, KEGG or MetaCyc, so a group may be only a fragment of its pathway.
The model names genes by KEGG entries, such as cdf:CD630_11750. These are probably homologs, not this organism's own genes.

- ATP + Acetate <=> Acetylphosphate + ADP in the cytosol. Acetate Kinase (Ec:2.7.2.1) (EC 2.7.2.15), encoded by cdf:CD630_11750.
- Phosphate + Acetyl-CoA <=> CoA + Acetylphosphate in the cytosol. Acetyl-Coa:Phosphate Acetyltransferase (EC 2.3.1.8), encoded by pdc:CDIF630_02124 or rtg:NCTC13098_06494 or cdc:CD196_2524.
- Taurine + (5-L-Glutamyl)-peptide <=> 5-Glutamyl-taurine + Peptide in the cytosol. (5-L-Glutamyl)-Peptide:Taurine 5-Glutamyltransferase (EC 2.3.2.2), encoded by cdf:CD630_15340.

Genes: cdf:CD630_11750, pdc:CDIF630_02124, rtg:NCTC13098_06494, cdc:CD196_2524, cdf:CD630_15340

Subsystem: Taurine and hypotaurine metabolism